A KEGG organism pathway
Organism: Nosocomiicoccus massiliensis (Prokaryotes > Bacteria > Bacilli > Nosocomiicoccus)
Projected from a reference pathway through KEGG orthologs, so not all of it need apply to this organism.

Reaction sequence 1
1) Acetyl-CoA + Oxaloacetate <=> Citrate. Citrate + CoA <=> Acetyl-CoA + H2O + Oxaloacetate (R00351, EC 2.3.3.5). Catalysed by 2-methylcitrate synthase: citZ (CJ229_002625).
2) Citrate => Isocitrate. Citrate <=> cis-Aconitate + H2O (R01325, EC 4.2.1.3). Catalysed by aconitate hydratase A / 2-methylisocitrate dehydratase: acnA (CJ229_002365). Then: Isocitrate <=> cis-Aconitate + H2O (R01900, EC 4.2.1.3). Catalysed by aconitate hydratase A / 2-methylisocitrate dehydratase: acnA. Alternatively: Citrate <=> Isocitrate (R01324, EC 4.2.1.3). Catalysed by aconitate hydratase A / 2-methylisocitrate dehydratase: acnA.
3) Isocitrate => 2-Oxoglutarate. Isocitrate + NADP+ <=> Oxalosuccinate + NADPH + H+ (R01899, EC 1.1.1.42). Catalysed by isocitrate dehydrogenase: icd (CJ229_002620). Then: Oxalosuccinate <=> 2-Oxoglutarate + CO2 (R00268, EC 1.1.1.42). Catalysed by isocitrate dehydrogenase: icd. Alternatively: Isocitrate + NADP+ <=> 2-Oxoglutarate + CO2 + NADPH + H+ (R00267, EC 1.1.1.42). Catalysed by isocitrate dehydrogenase: icd.
4) 2-Oxoglutarate + Enzyme N6-(lipoyl)lysine => [Dihydrolipoyllysine-residue succinyltransferase] S-succinyldihydrolipoyllysine. 2-Oxoglutarate + Thiamin diphosphate <=> 3-Carboxy-1-hydroxypropyl-ThPP + CO2 (R00621, EC 1.2.4.2). Catalysed by 2-oxoglutarate dehydrogenase E1 component: CJ229_002190. Then: 3-Carboxy-1-hydroxypropyl-ThPP + Enzyme N6-(lipoyl)lysine <=> [Dihydrolipoyllysine-residue succinyltransferase] S-succinyldihydrolipoyllysine + Thiamin diphosphate (R03316, EC 1.2.4.2). Catalysed by 2-oxoglutarate dehydrogenase E1 component: CJ229_002190. Alternatively: 2-Oxoglutarate + Enzyme N6-(lipoyl)lysine <=> [Dihydrolipoyllysine-residue succinyltransferase] S-succinyldihydrolipoyllysine + CO2 (R01700, EC 1.2.4.2). Catalysed by 2-oxoglutarate dehydrogenase E1 component: CJ229_002190.
5) [Dihydrolipoyllysine-residue succinyltransferase] S-succinyldihydrolipoyllysine => Succinyl-CoA + Enzyme N6-(dihydrolipoyl)lysine. Succinyl-CoA + Enzyme N6-(dihydrolipoyl)lysine <=> CoA + [Dihydrolipoyllysine-residue succinyltransferase] S-succinyldihydrolipoyllysine (R02570, EC 2.3.1.61). Catalysed by 2-oxoglutarate dehydrogenase E2 component (dihydrolipoamide succinyltransferase): odhB (CJ229_002195).
6) Enzyme N6-(dihydrolipoyl)lysine => Enzyme N6-(lipoyl)lysine. Enzyme N6-(dihydrolipoyl)lysine + NAD+ <=> Enzyme N6-(lipoyl)lysine + NADH + H+ (R07618, EC 1.8.1.4). Catalysed by dihydrolipoyl dehydrogenase: lpdA (CJ229_000055), lpdA (CJ229_001790).
Alternative to steps 4-5: 2-Oxoglutarate <=> Succinyl-CoA. 2 Reduced ferredoxin + Succinyl-CoA + CO2 + 2 H+ <=> 2 Oxidized ferredoxin + 2-Oxoglutarate + CoA (R01197, EC 1.2.7.11, 1.2.7.3). Catalysed by 2-oxoglutarate/2-oxoacid ferredoxin oxidoreductase subunit alpha: CJ229_000870; 2-oxoglutarate/2-oxoacid ferredoxin oxidoreductase subunit beta: CJ229_000875.
7) Succinyl-CoA <=> Succinate. ATP + Succinate + CoA <=> ADP + Orthophosphate + Succinyl-CoA (R00405, EC 6.2.1.5). Catalysed by succinyl-CoA synthetase alpha subunit: sucD (CJ229_000680); succinyl-CoA synthetase beta subunit: sucC (CJ229_000675).
8) Succinate <=> Fumarate. Quinone + Succinate <=> Hydroquinone + Fumarate (R02164, EC 1.3.5.1). Catalysed by succinate dehydrogenase flavoprotein subunit: sdhA (CJ229_002485); succinate dehydrogenase iron-sulfur subunit: sdhB (CJ229_002480); succinate dehydrogenase cytochrome b subunit: CJ229_002490.
9) Fumarate <=> (S)-Malate. (S)-Malate <=> Fumarate + H2O (R01082, EC 4.2.1.2). Catalysed by fumarate hydratase, class II: fumC (CJ229_003505).
10) (S)-Malate => Oxaloacetate. (S)-Malate + Quinone <=> Oxaloacetate + Hydroquinone (R00361, EC 1.1.5.4). Catalysed by malate dehydrogenase (quinone): lqo (CJ229_006390), mqo (CJ229_006525).

Reaction sequence 2
1) Glycerone phosphate <=> D-Glyceraldehyde 3-phosphate. D-Glyceraldehyde 3-phosphate <=> Glycerone phosphate (R01015, EC 5.3.1.1). Catalysed by triosephosphate isomerase (TIM): tpiA (CJ229_007970).
2) D-Glyceraldehyde 3-phosphate <=> 3-Phospho-D-glyceroyl phosphate. D-Glyceraldehyde 3-phosphate + Orthophosphate + NAD+ <=> 3-Phospho-D-glyceroyl phosphate + NADH + H+ (R01061, EC 1.2.1.59). Catalysed by glyceraldehyde-3-phosphate dehydrogenase (NAD(P)+) (phosphorylating): gap (CJ229_002585). Alternatively: D-Glyceraldehyde 3-phosphate + Orthophosphate + NADP+ <=> 3-Phospho-D-glyceroyl phosphate + NADPH + H+ (R01063, EC 1.2.1.59). Catalysed by glyceraldehyde-3-phosphate dehydrogenase (NAD(P)+) (phosphorylating): gap.
3) 3-Phospho-D-glyceroyl phosphate <=> 3-Phospho-D-glycerate. ATP + 3-Phospho-D-glycerate <=> ADP + 3-Phospho-D-glyceroyl phosphate (R01512, EC 2.7.2.3). Catalysed by phosphoglycerate kinase: CJ229_007965.
4) 3-Phospho-D-glycerate <=> 2-Phospho-D-glycerate. 2-Phospho-D-glycerate <=> 3-Phospho-D-glycerate (R01518, EC 5.4.2.12). Catalysed by 2,3-bisphosphoglycerate-independent phosphoglycerate mutase: gpmI (CJ229_007975).
5) 2-Phospho-D-glycerate <=> Phosphoenolpyruvate. 2-Phospho-D-glycerate <=> Phosphoenolpyruvate + H2O (R00658, EC 4.2.1.11). Catalysed by enolase 1/2/3: eno (CJ229_007980).
6) Phosphoenolpyruvate => Pyruvate. ATP + Pyruvate <=> ADP + Phosphoenolpyruvate (R00200, EC 2.7.1.40). Catalysed by pyruvate kinase: pyk (CJ229_002635).

Reaction sequence 3
1) D-Fructose 6-phosphate + D-Glyceraldehyde 3-phosphate <=> D-Erythrose 4-phosphate + D-Xylulose 5-phosphate (R01067, EC 2.2.1.1). Catalysed by transketolase: tkt (CJ229_001030).
2) D-Erythrose 4-phosphate + D-Fructose 6-phosphate <=> Sedoheptulose 7-phosphate + D-Glyceraldehyde 3-phosphate. Sedoheptulose 7-phosphate + D-Glyceraldehyde 3-phosphate <=> D-Erythrose 4-phosphate + D-Fructose 6-phosphate (R08575, EC 2.2.1.2). Catalysed by transaldolase: fsa (CJ229_004755).
3) Sedoheptulose 7-phosphate + D-Glyceraldehyde 3-phosphate <=> D-Ribose 5-phosphate + D-Xylulose 5-phosphate (R01641, EC 2.2.1.1). Catalysed by transketolase: tkt.
4) D-Xylulose 5-phosphate <=> D-Ribulose 5-phosphate. D-Ribulose 5-phosphate <=> D-Xylulose 5-phosphate (R01529, EC 5.1.3.1). Catalysed by ribulose-phosphate 3-epimerase: rpe (CJ229_000385).
5) D-Ribulose 5-phosphate <=> D-Ribose 5-phosphate. D-Ribose 5-phosphate <=> D-Ribulose 5-phosphate (R01056, EC 5.3.1.6). Catalysed by ribose 5-phosphate isomerase B: rpiB (CJ229_004710).

Reaction sequence 4
1) Glycine + Lipoylprotein <=> [Protein]-S8-aminomethyldihydrolipoyllysine + CO2 (R03425, EC 1.4.4.2). Catalysed by glycine cleavage system P protein (glycine dehydrogenase) subunit 1: gcvPA (CJ229_001690); glycine cleavage system P protein (glycine dehydrogenase) subunit 2: gcvPB (CJ229_001695).
2) [Protein]-S8-aminomethyldihydrolipoyllysine + Tetrahydrofolate <=> Dihydrolipoylprotein + 5,10-Methylenetetrahydrofolate + Ammonia (R04125, EC 2.1.2.10). Catalysed by glycine cleavage system T protein (aminomethyltransferase): gcvT (CJ229_001685).
3) Dihydrolipoylprotein => Lipoylprotein. Dihydrolipoylprotein + NAD+ <=> Lipoylprotein + NADH + H+ (R03815, EC 1.8.1.4). Catalysed by dihydrolipoyl dehydrogenase: lpdA.
4) From the substrate of step 2: Glycine + Tetrahydrofolate => Ammonia + 5,10-Methylenetetrahydrofolate. Glycine + Tetrahydrofolate + NAD+ <=> 5,10-Methylenetetrahydrofolate + Ammonia + CO2 + NADH + H+ (R01221, EC 1.4.1.27). Catalysed by glycine cleavage system P protein (glycine dehydrogenase) subunit 1: gcvPA; glycine cleavage system P protein (glycine dehydrogenase) subunit 2: gcvPB; dihydrolipoyl dehydrogenase: lpdA; glycine cleavage system T protein (aminomethyltransferase): gcvT; glycine cleavage system H protein: gcvH (CJ229_008095).

Reaction sequence 5
1) L-Serine => O-Acetyl-L-serine. L-Serine + Acetyl-CoA <=> O-Acetyl-L-serine + CoA (R00586, EC 2.3.1.30). Catalysed by serine O-acetyltransferase: cysE (CJ229_005490).
2) O-Acetyl-L-serine + Hydrogen sulfide => L-Cysteine. O-Acetyl-L-serine + Hydrogen sulfide <=> L-Cysteine + Acetate (R00897, EC 2.5.1.47). Catalysed by cysteine synthase: cysK (CJ229_005610).

Reaction sequence 6 (genes listed for only part of it)
1) CO2 + D-Ribulose 1,5-bisphosphate => 3-Phospho-D-glycerate. Reaction R00024. No gene is listed for this step.
2) 3-Phospho-D-glycerate <=> 3-Phospho-D-glyceroyl phosphate. Reaction R01512 (CJ229_007965), as in step 3 of reaction sequence 2.
3) 3-Phospho-D-glyceroyl phosphate <=> D-Glyceraldehyde 3-phosphate. Reaction R01061 (gap), as in step 2 of reaction sequence 2. Alternatively: Reaction R01063 (gap), as in step 2 of reaction sequence 2.
4) D-Glyceraldehyde 3-phosphate <=> Glycerone phosphate. Reaction R01015 (tpiA), as in step 1 of reaction sequence 2.
5) D-Glyceraldehyde 3-phosphate + Glycerone phosphate <=> D-Fructose 1,6-bisphosphate. D-Fructose 1,6-bisphosphate <=> Glycerone phosphate + D-Glyceraldehyde 3-phosphate (R01068, EC 4.1.2.13). Catalysed by fructose-bisphosphate aldolase, class I: CJ229_004320.
6) D-Fructose 1,6-bisphosphate => D-Fructose 6-phosphate. D-Fructose 1,6-bisphosphate + H2O <=> D-Fructose 6-phosphate + Orthophosphate (R00762, EC 3.1.3.11). Catalysed by fructose-1,6-bisphosphatase II: glpX (CJ229_004745).
7) D-Fructose 6-phosphate + D-Glyceraldehyde 3-phosphate <=> D-Erythrose 4-phosphate + D-Xylulose 5-phosphate. Reaction R01067 (tkt), as in step 1 of reaction sequence 3.
8) D-Erythrose 4-phosphate + Glycerone phosphate => Sedoheptulose 1,7-bisphosphate. Sedoheptulose 1,7-bisphosphate <=> Glycerone phosphate + D-Erythrose 4-phosphate (R01829, EC 4.1.2.13). Catalysed by fructose-bisphosphate aldolase, class I: CJ229_004320.
9) From the product of step 7: D-Erythrose 4-phosphate + D-Fructose 6-phosphate <=> Sedoheptulose 7-phosphate + D-Glyceraldehyde 3-phosphate. Reaction R08575 (fsa), as in step 2 of reaction sequence 3.
10) From the product of step 8: Sedoheptulose 1,7-bisphosphate => Sedoheptulose 7-phosphate. Reaction R01845. No gene is listed for this step.
11) Sedoheptulose 7-phosphate + D-Glyceraldehyde 3-phosphate <=> D-Ribose 5-phosphate + D-Xylulose 5-phosphate. Reaction R01641 (tkt), as in step 3 of reaction sequence 3.
12) D-Ribose 5-phosphate <=> D-Ribulose 5-phosphate. Reaction R01056 (rpiB), as in step 5 of reaction sequence 3.
13) From the product of step 11: D-Xylulose 5-phosphate <=> D-Ribulose 5-phosphate. Reaction R01529 (rpe), as in step 4 of reaction sequence 3.
14) D-Ribulose 5-phosphate => D-Ribulose 1,5-bisphosphate. Reaction R01523. No gene is listed for this step.

Reaction sequence 7 (genes listed for only part of it)
1) 3-Phospho-D-glycerate => 3-Phosphonooxypyruvate. 3-Phospho-D-glycerate + NAD+ <=> 3-Phosphonooxypyruvate + NADH + H+ (R01513, EC 1.1.1.95). Catalysed by D-3-phosphoglycerate dehydrogenase / 2-oxoglutarate reductase: CJ229_006420.
2) 3-Phosphonooxypyruvate => O-Phospho-L-serine. O-Phospho-L-serine + 2-Oxoglutarate <=> 3-Phosphonooxypyruvate + L-Glutamate (R04173, EC 2.6.1.52). Catalysed by phosphoserine aminotransferase: serC (CJ229_006415).
3) O-Phospho-L-serine => L-Serine. Reaction R00582. No gene is listed for this step.

Further reactions
Acetyl-CoA => Malonyl-CoA. ATP + Acetyl-CoA + HCO3- <=> ADP + Orthophosphate + Malonyl-CoA (R00742, EC 6.4.1.2). Catalysed by acetyl-CoA carboxylase, biotin carboxylase subunit: accC (CJ229_001735), CJ229_006015; acetyl-CoA carboxylase carboxyl transferase subunit alpha: CJ229_002645; acetyl-CoA carboxylase carboxyl transferase subunit beta: accD (CJ229_002650); acetyl-CoA carboxylase biotin carboxyl carrier protein: accB (CJ229_001730), CJ229_006020.
Acetyl-CoA <=> Pyruvate. 2 Reduced ferredoxin + Acetyl-CoA + CO2 + 2 H+ <=> 2 Oxidized ferredoxin + Pyruvate + CoA (R01196, EC 1.2.7.11). Catalysed by 2-oxoglutarate/2-oxoacid ferredoxin oxidoreductase subunit alpha: CJ229_000870; 2-oxoglutarate/2-oxoacid ferredoxin oxidoreductase subunit beta: CJ229_000875.
D-Fructose 6-phosphate => D-Fructose 1,6-bisphosphate. ATP + D-Fructose 6-phosphate <=> ADP + D-Fructose 1,6-bisphosphate (R00756, EC 2.7.1.11). Catalysed by 6-phosphofructokinase 1: pfkA (CJ229_002640).
Hydrogen peroxide => Oxygen. 2 Hydrogen peroxide <=> Oxygen + 2 H2O (R00009, EC 1.11.1.6). Catalysed by catalase: CJ229_004510.
Glycine => L-Serine. 5,10-Methylenetetrahydrofolate + Glycine + H2O <=> Tetrahydrofolate + L-Serine (R00945, EC 2.1.2.1). Catalysed by glycine hydroxymethyltransferase: glyA (CJ229_004700).
Acetate => Acetyl-CoA. ATP + Acetate + CoA <=> AMP + Diphosphate + Acetyl-CoA (R00235, EC 6.2.1.1). Catalysed by acetyl-CoA synthetase: acsA (CJ229_002865).
Formate + Tetrahydrofolate => 10-Formyltetrahydrofolate. Tetrahydrofolate + Formate + ATP <=> ADP + Orthophosphate + 10-Formyltetrahydrofolate (R00943, EC 6.3.4.3). Catalysed by formate--tetrahydrofolate ligase: CJ229_002860.
10-Formyltetrahydrofolate => 5,10-Methenyltetrahydrofolate. 5,10-Methenyltetrahydrofolate + H2O <=> 10-Formyltetrahydrofolate + H+ (R01655, EC 3.5.4.9). Catalysed by methylenetetrahydrofolate dehydrogenase (NADP+) / methenyltetrahydrofolate cyclohydrolase: CJ229_004185, folD (CJ229_008725).
5,10-Methenyltetrahydrofolate => 5,10-Methylenetetrahydrofolate. 5,10-Methylenetetrahydrofolate + NADP+ <=> 5,10-Methenyltetrahydrofolate + NADPH (R01220, EC 1.5.1.5). Catalysed by methylenetetrahydrofolate dehydrogenase (NADP+) / methenyltetrahydrofolate cyclohydrolase: CJ229_004185, folD.
Oxaloacetate => Phosphoenolpyruvate. ATP + Oxaloacetate <=> ADP + Phosphoenolpyruvate + CO2 (R00341, EC 4.1.1.49). Catalysed by phosphoenolpyruvate carboxykinase (ATP): pckA (CJ229_003030).
D-Ribose 5-phosphate <=> 5-Phospho-alpha-D-ribose 1-diphosphate. ATP + D-Ribose 5-phosphate <=> AMP + 5-Phospho-alpha-D-ribose 1-diphosphate (R01049, EC 2.7.6.1). Catalysed by ribose-phosphate pyrophosphokinase: CJ229_005670.
(Z)-But-2-ene-1,2,3-tricarboxylate <=> (2S,3R)-3-Hydroxybutane-1,2,3-tricarboxylate. (2S,3R)-3-Hydroxybutane-1,2,3-tricarboxylate <=> (Z)-But-2-ene-1,2,3-tricarboxylate + H2O (R04425, EC 4.2.1.99). Catalysed by aconitate hydratase A / 2-methylisocitrate dehydratase: acnA.
Pyruvate => Acetyl-CoA. Pyruvate + CoA + NAD+ <=> Acetyl-CoA + CO2 + NADH + H+ (R00209, EC 1.2.1.104). Catalysed by pyruvate dehydrogenase E1 component subunit alpha: pdhA (CJ229_000040); pyruvate dehydrogenase E1 component subunit beta: CJ229_000045; dihydrolipoyl dehydrogenase: lpdA; pyruvate dehydrogenase E2 component (dihydrolipoyllysine-residue acetyltransferase): CJ229_000050.
2-Oxoglutarate => Succinyl-CoA. 2-Oxoglutarate + CoA + NAD+ <=> Succinyl-CoA + CO2 + NADH + H+ (R08549, EC 1.2.1.105). Catalysed by 2-oxoglutarate dehydrogenase E1 component: CJ229_002190; dihydrolipoyl dehydrogenase: lpdA; 2-oxoglutarate dehydrogenase E2 component (dihydrolipoamide succinyltransferase): odhB.
L-Serine => Ammonia + Pyruvate. L-Serine <=> Pyruvate + Ammonia (R00220, EC 4.3.1.17). Catalysed by L-serine dehydratase: sdaAB (CJ229_000415), sdaAA (CJ229_000420).
Ammonia => Carbamoyl phosphate. ATP + Ammonia + HCO3- <=> ADP + Carbamoyl phosphate + H2O (R00150, EC 2.7.2.2). Catalysed by carbamate kinase: arcC (CJ229_000945).

Name of this pathway: Carbon metabolism - Nosocomiicoccus massiliensis
KEGG pathway nmy01200
Class: Pathway map

Carbon metabolism is the most basic aspect of life. This map presents an overall view of central carbon metabolism, where the number of carbons is shown for each compound denoted by a circle, excluding a cofactor (CoA, CoM, THF, or THMPT) that is replaced by an asterisk. The map contains carbon utilization pathways of glycolysis (map00010), pentose phosphate pathway (map00030), and citrate cycle (map00020), and six known carbon fixation pathways (map00710 and map00720) as well as some pathways of methane metabolism (map00680). The six carbon fixation pathways are: (1) reductive pentose phosphate cycle (Calvin cycle) in plants and cyanobacteria that perform oxygenic photosynthesis, (2) reductive citrate cycle in photosynthetic green sulfur bacteria and some chemolithoautotrophs, (3) 3-hydroxypropionate bi-cycle in photosynthetic green nonsulfur bacteria, two variants of 4-hydroxybutyrate pathways in Crenarchaeota called (4) hydroxypropionate-hydroxybutyrate cycle and (5) dicarboxylate-hydroxybutyrate cycle, and (6) reductive acetyl-CoA pathway in methanogenic bacteria.

Modules complete in this genome
Cysteine biosynthesis, serine => cysteine (M00021)
Citrate cycle, first carbon oxidation, oxaloacetate => 2-oxoglutarate (M00010)
Citrate cycle, second carbon oxidation, 2-oxoglutarate => oxaloacetate (M00011)
Glycolysis, core module involving three-carbon compounds (M00002)
PRPP biosynthesis, ribose-5P => PRPP (M00005)
Pentose phosphate pathway, non-oxidative phase, fructose-6P => ribose-5P (M00007)
Citrate cycle (TCA cycle, Krebs cycle) (M00009)
Glycine cleavage system (M00621)
Pyruvate oxidation, pyruvate => acetyl-CoA (M00307)
